Model Exported from COBRA Toolbox (emilpaulitz/PCM): MetaCyc:L-methionine biosynthesis II
Organism: an organism or community that the file does not name
4 reactions and 2 genes.

1. H-Ser kinase, EC 2.7.1.39
   Adenosine 5-triphosphate + Homoserine + 0.216864 prot_G00435 => Adenosine 5-diphosphate + H+, proton + O-Phosphohomoserine  (chloroplast)
   Genes: ATBur_0_2G17160

2. 5-Methyltetrahydropteroyltri-L-glutamate:L-homocysteine S-methyltransferase, EC 2.1.1.14
   5-Methyltetrahydropteroyltri-L-glutamate + Homocysteine + 35.1426 prot_G01356 => L-Methionine + Tetrahydropteroyltri-L-glutamate  (chloroplast)
   Genes: ATBur_0_5G28500

3. R11100, EC 4.1.99.1, 4.1.99.2, 4.3.1.17, 4.3.3.8
   Dehydroalanine + 0.44804 prot_standard => 2-Iminopropanoate  (chloroplast)
   Note: Evidence and GPR from Uniprot or BRENDA

4. 2-iminopropanoate aminohydrolase, EC 3.5.99.10, 4.1.99.1, 4.1.99.2, 4.3.1.17
   H2O, water + 2-Iminopropanoate + 0.44804 prot_standard => Pyruvate + Ammonia  (chloroplast)
   Note: Evidence and GPR from Uniprot or BRENDA

Genes: ATBur_0_2G17160, ATBur_0_5G28500